Pathway: Microbial metabolism in diverse environments - Euwallacea similis
KEGG pathway esim01120
Organism: Euwallacea similis (Eukaryotes > Animals > Insects > Coleoptera)
Projected from a reference pathway through KEGG orthologs, so not all of it need apply to this organism.
Class: Pathway map

## Pentose phosphate pathway (Pentose phosphate cycle) (module M00004, complete in this genome)
1) beta-D-Glucose 6-phosphate <=> D-Glucono-1,5-lactone 6-phosphate. beta-D-Glucose 6-phosphate + NADP+ <=> D-Glucono-1,5-lactone 6-phosphate + NADPH + H+ (R02736, EC 1.1.1.363, 1.1.1.49). Catalysed by glucose-6-phosphate 1-dehydrogenase: Zw (136409749). Alternatively: beta-D-Glucose 6-phosphate + NAD+ <=> D-Glucono-1,5-lactone 6-phosphate + NADH + H+ (R10907, EC 1.1.1.363). Catalysed by glucose-6-phosphate 1-dehydrogenase: Zw.
2) D-Glucono-1,5-lactone 6-phosphate <=> 6-Phospho-D-gluconate. D-Glucono-1,5-lactone 6-phosphate + H2O <=> 6-Phospho-D-gluconate (R02035, EC 3.1.1.31). Catalysed by 6-phosphogluconolactonase: Pgls (136415633).
3) 6-Phospho-D-gluconate <=> D-Ribulose 5-phosphate. 6-Phospho-D-gluconate + NADP+ <=> D-Ribulose 5-phosphate + CO2 + NADPH + H+ (R01528, EC 1.1.1.44). Catalysed by 6-phosphogluconate dehydrogenase: Pgd (136414983). Alternatively: 6-Phospho-D-gluconate + NAD+ <=> D-Ribulose 5-phosphate + CO2 + NADH + H+ (R10221, EC 1.1.1.343). Catalysed by 6-phosphogluconate dehydrogenase: Pgd.
4) D-Ribulose 5-phosphate <=> D-Xylulose 5-phosphate (R01529, EC 5.1.3.1). Catalysed by ribulose-phosphate 3-epimerase: 136412459, Rpe (136418035).
5) From the product of step 3: D-Ribulose 5-phosphate <=> D-Ribose 5-phosphate. D-Ribose 5-phosphate <=> D-Ribulose 5-phosphate (R01056, EC 5.3.1.6). Catalysed by ribose 5-phosphate isomerase A: Rpi (136414097).
6) D-Ribose 5-phosphate + D-Xylulose 5-phosphate <=> Sedoheptulose 7-phosphate + D-Glyceraldehyde 3-phosphate. Sedoheptulose 7-phosphate + D-Glyceraldehyde 3-phosphate <=> D-Ribose 5-phosphate + D-Xylulose 5-phosphate (R01641, EC 2.2.1.1). Catalysed by transketolase: 136412550, 136412738, 136414880, 136416016.
7) Sedoheptulose 7-phosphate + D-Glyceraldehyde 3-phosphate <=> D-Erythrose 4-phosphate + D-Fructose 6-phosphate (R08575, EC 2.2.1.2). Catalysed by transaldolase: Taldo (136413788).
8) D-Erythrose 4-phosphate + D-Xylulose 5-phosphate <=> D-Fructose 6-phosphate + D-Glyceraldehyde 3-phosphate. D-Fructose 6-phosphate + D-Glyceraldehyde 3-phosphate <=> D-Erythrose 4-phosphate + D-Xylulose 5-phosphate (R01067, EC 2.2.1.1). Catalysed by transketolase: 136412550, 136412738, 136414880, 136416016.
9) D-Fructose 6-phosphate <=> alpha-D-Glucose 6-phosphate. alpha-D-Glucose 6-phosphate <=> D-Fructose 6-phosphate (R13199, EC 5.3.1.9). Catalysed by glucose-6-phosphate isomerase: Pgi (136410698).
10) alpha-D-Glucose 6-phosphate <=> beta-D-Glucose 6-phosphate (R02739, EC 5.1.3.15, 5.3.1.9). Catalysed by glucose-6-phosphate 1-epimerase: 136410232; glucose-6-phosphate isomerase: Pgi.

## CAM (Crassulacean acid metabolism), light (module M00169, complete in this genome)
1) (S)-Malate <=> Pyruvate + CO2. (S)-Malate + NADP+ <=> Pyruvate + CO2 + NADPH + H+ (R00216, EC 1.1.1.40). Catalysed by malate dehydrogenase (oxaloacetate-decarboxylating)(NADP+): Men-b (136409500), 136412522, Men (136412560).
2) Pyruvate <=> Phosphoenolpyruvate. ATP + Pyruvate + Orthophosphate <=> AMP + Phosphoenolpyruvate + Diphosphate (R00206, EC 2.7.9.1). Catalysed by pyruvate, orthophosphate dikinase: 136412495.

## Reductive pentose phosphate cycle (Calvin cycle) (module M00165, partly present)
1) CO2 + D-Ribulose 1,5-bisphosphate <=> 3-Phospho-D-glycerate. Reaction R00024. No gene is listed for this step.
2) 3-Phospho-D-glycerate <=> 3-Phospho-D-glyceroyl phosphate. ATP + 3-Phospho-D-glycerate <=> ADP + 3-Phospho-D-glyceroyl phosphate (R01512, EC 2.7.2.3). Catalysed by phosphoglycerate kinase: Pgk (136416417).
3) 3-Phospho-D-glyceroyl phosphate <=> D-Glyceraldehyde 3-phosphate. D-Glyceraldehyde 3-phosphate + Orthophosphate + NAD+ <=> 3-Phospho-D-glyceroyl phosphate + NADH + H+ (R01061, EC 1.2.1.12). Catalysed by glyceraldehyde 3-phosphate dehydrogenase (phosphorylating): 136412547, 136414128.
4) D-Glyceraldehyde 3-phosphate <=> Glycerone phosphate (R01015, EC 5.3.1.1). Catalysed by triosephosphate isomerase (TIM): Tpi (136408643).
5) D-Glyceraldehyde 3-phosphate + Glycerone phosphate <=> D-Fructose 1,6-bisphosphate. D-Fructose 1,6-bisphosphate <=> Glycerone phosphate + D-Glyceraldehyde 3-phosphate (R01068, EC 4.1.2.13). Catalysed by fructose-bisphosphate aldolase, class I: Ald1 (136415036).
6) D-Fructose 1,6-bisphosphate <=> D-Fructose 6-phosphate. D-Fructose 1,6-bisphosphate + H2O <=> D-Fructose 6-phosphate + Orthophosphate (R00762, EC 3.1.3.11). Catalysed by fructose-1,6-bisphosphatase I: fbp (136415840).
7) D-Fructose 6-phosphate + D-Glyceraldehyde 3-phosphate <=> D-Erythrose 4-phosphate + D-Xylulose 5-phosphate. Reaction R01067 (136412550, 136412738, 136414880, 136416016), as in step 8 of module M00004.
8) D-Erythrose 4-phosphate + Glycerone phosphate <=> Sedoheptulose 1,7-bisphosphate. Sedoheptulose 1,7-bisphosphate <=> Glycerone phosphate + D-Erythrose 4-phosphate (R01829, EC 4.1.2.13). Catalysed by fructose-bisphosphate aldolase, class I: Ald1.
9) From the product of step 7: D-Erythrose 4-phosphate + D-Fructose 6-phosphate <=> Sedoheptulose 7-phosphate + D-Glyceraldehyde 3-phosphate. Reaction R08575 (Taldo), as in step 7 of module M00004.
10) From the product of step 8: Sedoheptulose 1,7-bisphosphate <=> Sedoheptulose 7-phosphate. Reaction R01845. No gene is listed for this step.
11) Sedoheptulose 7-phosphate + D-Glyceraldehyde 3-phosphate <=> D-Ribose 5-phosphate + D-Xylulose 5-phosphate. Reaction R01641 (136412550, 136412738, 136414880, 136416016), as in step 6 of module M00004.
12) D-Ribose 5-phosphate <=> D-Ribulose 5-phosphate. Reaction R01056 (Rpi), as in step 5 of module M00004.
13) From the product of step 11: D-Xylulose 5-phosphate <=> D-Ribulose 5-phosphate. Reaction R01529 (136412459, Rpe), as in step 4 of module M00004.
14) D-Ribulose 5-phosphate <=> D-Ribulose 1,5-bisphosphate. Reaction R01523. No gene is listed for this step.

## C4-dicarboxylic acid cycle, NAD - malic enzyme type (module M00171, partly present)
1) Phosphoenolpyruvate <=> Oxaloacetate. Reaction R00345. No gene is listed for this step.
2) Oxaloacetate <=> L-Aspartate. L-Aspartate + 2-Oxoglutarate <=> Oxaloacetate + L-Glutamate (R00355, EC 2.6.1.1). Catalysed by aspartate aminotransferase, cytoplasmic: Got1 (136414938); aspartate aminotransferase, mitochondrial: Got2 (136414092).
3) L-Aspartate <=> Oxaloacetate. Reaction R00355 (Got1, Got2), as in step 2 of module M00171.
4) Oxaloacetate <=> (S)-Malate. (S)-Malate + NAD+ <=> Oxaloacetate + NADH + H+ (R00342, EC 1.1.1.37). Catalysed by malate dehydrogenase: Mdh1 (136416287); malate dehydrogenase: Mdh2 (136418441).
5) (S)-Malate <=> Pyruvate. Reaction R00214. No gene is listed for this step.
6) Pyruvate <=> L-Alanine. L-Alanine + 2-Oxoglutarate <=> Pyruvate + L-Glutamate (R00258, EC 2.6.1.2). Catalysed by alanine transaminase: 136411917.
7) L-Alanine <=> Pyruvate. Reaction R00258 (136411917), as in step 6 of module M00171.
8) Pyruvate <=> Phosphoenolpyruvate. Reaction R00206 (136412495), as in step 2 of module M00169.

## Further reactions
  Acetyl-CoA <=> Malonyl-CoA. ATP + Acetyl-CoA + HCO3- <=> ADP + Orthophosphate + Malonyl-CoA (R00742, EC 6.4.1.2). Catalysed by acetyl-CoA carboxylase / biotin carboxylase 1: ACC (136416540).
  3-Hydroxypropionyl-CoA <=> Propenoyl-CoA. 3-Hydroxypropionyl-CoA <=> Propenoyl-CoA + H2O (R03045, EC 4.2.1.17). Catalysed by enoyl-CoA hydratase: Echs1 (136411420); enoyl-CoA hydratase / long-chain 3-hydroxyacyl-CoA dehydrogenase: Mtpalpha (136420068).
  Propanoyl-CoA <=> (S)-Methylmalonyl-CoA. ATP + Propanoyl-CoA + HCO3- <=> ADP + Orthophosphate + (S)-Methylmalonyl-CoA (R01859, EC 6.4.1.3). Catalysed by propionyl-CoA carboxylase alpha subunit: 136412534; propionyl-CoA carboxylase beta subunit: 136412432.
  Succinate <=> Fumarate. Quinone + Succinate <=> Hydroquinone + Fumarate (R02164, EC 1.3.5.1). Catalysed by succinate dehydrogenase (ubiquinone) flavoprotein subunit: SdhA (136408810); succinate dehydrogenase (ubiquinone) iron-sulfur subunit: SdhB (136416660); succinate dehydrogenase (ubiquinone) cytochrome b560 subunit: 136416654; succinate dehydrogenase (ubiquinone) membrane anchor subunit: SdhD (136408411).
  Fumarate <=> (S)-Malate. (S)-Malate <=> Fumarate + H2O (R01082, EC 4.2.1.2). Catalysed by fumarate hydratase, class II: 136410201, 136412521.
  Crotonoyl-CoA <=> (S)-3-Hydroxybutanoyl-CoA. (S)-3-Hydroxybutanoyl-CoA <=> Crotonoyl-CoA + H2O (R03026, EC 4.2.1.17). Catalysed by enoyl-CoA hydratase: Echs1; enoyl-CoA hydratase / long-chain 3-hydroxyacyl-CoA dehydrogenase: Mtpalpha.
  (S)-3-Hydroxybutanoyl-CoA <=> Acetoacetyl-CoA. (S)-3-Hydroxybutanoyl-CoA + NAD+ <=> Acetoacetyl-CoA + NADH + H+ (R01975, EC 1.1.1.35). Catalysed by 3-hydroxyacyl-CoA dehydrogenase: 136412683.
  Acetoacetyl-CoA <=> Acetyl-CoA. 2 Acetyl-CoA <=> CoA + Acetoacetyl-CoA (R00238, EC 2.3.1.9). Catalysed by acetyl-CoA C-acetyltransferase: Acat2 (136409374), Acat1 (136420173).
  Pyruvate <=> Oxaloacetate. ATP + Pyruvate + HCO3- <=> ADP + Orthophosphate + Oxaloacetate (R00344, EC 6.4.1.1). Catalysed by pyruvate carboxylase: PCB (136412887).
  2-Oxoglutarate <=> Isocitrate. Isocitrate + NADP+ <=> 2-Oxoglutarate + CO2 + NADPH + H+ (R00267, EC 1.1.1.42). Catalysed by isocitrate dehydrogenase: Idh (136408311), 136412502, 136418461.
  Isocitrate <=> cis-Aconitate. Isocitrate <=> cis-Aconitate + H2O (R01900, EC 4.2.1.3). Catalysed by aconitate hydratase: 136416880, 136418416; aconitate hydratase A / 2-methylisocitrate dehydratase: 136412405.
  cis-Aconitate <=> Citrate. Citrate <=> cis-Aconitate + H2O (R01325, EC 4.2.1.3). Catalysed by aconitate hydratase: 136416880, 136418416; aconitate hydratase A / 2-methylisocitrate dehydratase: 136412405.
  Citrate <=> Acetyl-CoA. ATP + Citrate + CoA <=> ADP + Orthophosphate + Acetyl-CoA + Oxaloacetate (R00352, EC 2.3.3.8). Catalysed by ATP citrate (pro-S)-lyase: ATPCL (136412685).
  Oxaloacetate + Acetyl-CoA <=> Citrate. Citrate + CoA <=> Acetyl-CoA + H2O + Oxaloacetate (R00351, EC 2.3.3.1). Catalysed by citrate synthase: 136412439, kdn (136419514).
  Isocitrate <=> Oxalosuccinate. Isocitrate + NADP+ <=> Oxalosuccinate + NADPH + H+ (R01899, EC 1.1.1.42). Catalysed by isocitrate dehydrogenase: Idh, 136412502, 136418461.
  Oxalosuccinate <=> 2-Oxoglutarate. Oxalosuccinate <=> 2-Oxoglutarate + CO2 (R00268, EC 1.1.1.42). Catalysed by isocitrate dehydrogenase: Idh, 136412502, 136418461.
  2-Oxoglutarate <=> L-Glutamate. L-Glutamate + NADP+ + H2O <=> 2-Oxoglutarate + Ammonia + NADPH + H+ (R00248, EC 1.4.1.3). Catalysed by glutamate dehydrogenase (NAD(P)+): Gdh (136408783).
  Glutaryl-CoA <=> Crotonoyl-CoA. Glutaryl-CoA + Electron-transferring flavoprotein <=> Crotonoyl-CoA + Reduced electron-transferring flavoprotein + CO2 (R02488, EC 1.3.8.6). Catalysed by glutaryl-CoA dehydrogenase: 136417208.
  L-2-Aminoadipate <=> 2-Oxoadipate. L-2-Aminoadipate + 2-Oxoglutarate <=> 2-Oxoadipate + L-Glutamate (R01939, EC 2.6.1.39). Catalysed by kynurenine/2-aminoadipate aminotransferase: 136416991.
  Glycine <=> L-Serine. 5,10-Methylenetetrahydrofolate + Glycine + H2O <=> Tetrahydrofolate + L-Serine (R00945, EC 2.1.2.1). Catalysed by glycine hydroxymethyltransferase: Shmt (136409744).
  L-Serine <=> Hydroxypyruvate. L-Serine + Glyoxylate <=> Hydroxypyruvate + Glycine (R00588, EC 2.6.1.45). Catalysed by alanine-glyoxylate transaminase / serine-glyoxylate transaminase / serine-pyruvate transaminase: 136410083.
  Hydroxypyruvate <=> D-Glycerate. D-Glycerate + NAD+ <=> Hydroxypyruvate + NADH + H+ (R01388, EC 1.1.1.81). Catalysed by glyoxylate/hydroxypyruvate reductase: 136408687, 136409367, 136411910.
  D-Glycerate <=> 2-Phospho-D-glycerate. D-Glycerate + ATP <=> 2-Phospho-D-glycerate + ADP (R08572, EC 2.7.1.165). Catalysed by glycerate 2-kinase: 136414086.
  2-Phospho-D-glycerate <=> Phosphoenolpyruvate. 2-Phospho-D-glycerate <=> Phosphoenolpyruvate + H2O (R00658, EC 4.2.1.11). Catalysed by enolase 1/2/3: 136412674, Eno (136413042).
  5-Carboxy-2-pentenoyl-CoA <=> (3S)-3-Hydroxyadipyl-CoA. 5-Carboxy-2-pentenoyl-CoA + H2O <=> (3S)-3-Hydroxyadipyl-CoA (R06942, EC 4.2.1.17). Catalysed by enoyl-CoA hydratase: Echs1; enoyl-CoA hydratase / long-chain 3-hydroxyacyl-CoA dehydrogenase: Mtpalpha.
  (3S)-3-Hydroxyadipyl-CoA <=> 3-Oxoadipyl-CoA. (3S)-3-Hydroxyadipyl-CoA + NAD+ <=> 3-Oxoadipyl-CoA + NADH + H+ (R06941, EC 1.1.1.35). Catalysed by 3-hydroxyacyl-CoA dehydrogenase: 136412683.
  Acetate <=> Acetyl-CoA. ATP + Acetate + CoA <=> AMP + Diphosphate + Acetyl-CoA (R00235, EC 6.2.1.1). Catalysed by acetyl-CoA synthetase: AcCoAS (136411278).
  Formate + Tetrahydrofolate <=> 10-Formyltetrahydrofolate. Tetrahydrofolate + Formate + ATP <=> ADP + Orthophosphate + 10-Formyltetrahydrofolate (R00943, EC 6.3.4.3). Catalysed by methylenetetrahydrofolate dehydrogenase (NADP+) / methenyltetrahydrofolate cyclohydrolase / formyltetrahydrofolate synthetase: pug (136411114).
  10-Formyltetrahydrofolate <=> 5,10-Methenyltetrahydrofolate. 5,10-Methenyltetrahydrofolate + H2O <=> 10-Formyltetrahydrofolate + H+ (R01655, EC 3.5.4.9). Catalysed by methylenetetrahydrofolate dehydrogenase (NADP+) / methenyltetrahydrofolate cyclohydrolase / formyltetrahydrofolate synthetase: pug.
  5,10-Methenyltetrahydrofolate <=> 5,10-Methylenetetrahydrofolate. 5,10-Methylenetetrahydrofolate + NADP+ <=> 5,10-Methenyltetrahydrofolate + NADPH (R01220, EC 1.5.1.5). Catalysed by methylenetetrahydrofolate dehydrogenase (NADP+) / methenyltetrahydrofolate cyclohydrolase / formyltetrahydrofolate synthetase: pug.
  (2R)-3-Sulfolactate <=> 3-Sulfopyruvate. (2R)-3-Sulfolactate + NAD+ <=> 3-Sulfopyruvate + NADH + H+ (R07136, EC 1.1.1.37). Catalysed by malate dehydrogenase: Mdh1; malate dehydrogenase: Mdh2.
  L-Aspartate <=> 4-Phospho-L-aspartate. ATP + L-Aspartate <=> ADP + 4-Phospho-L-aspartate (R00480, EC 2.7.2.4). Catalysed by aspartate kinase: 136412426.
  4-Phospho-L-aspartate <=> L-Aspartate 4-semialdehyde. L-Aspartate 4-semialdehyde + Orthophosphate + NADP+ <=> 4-Phospho-L-aspartate + NADPH + H+ (R02291, EC 1.2.1.11). Catalysed by aspartate-semialdehyde dehydrogenase: 136412425.
  3-Oxopropanoate <=> Acetyl-CoA. 3-Oxopropanoate + CoA + NAD+ <=> Acetyl-CoA + CO2 + NADH + H+ (R00705, EC 1.2.1.18, 1.2.1.27). Catalysed by malonate-semialdehyde dehydrogenase (acetylating) / methylmalonate-semialdehyde dehydrogenase: 136416233.
  3-Oxopropanoate <=> Acetyl-CoA. 3-Oxopropanoate + CoA + NADP+ <=> Acetyl-CoA + CO2 + NADPH + H+ (R00706, EC 1.2.1.18). Catalysed by malonate-semialdehyde dehydrogenase (acetylating) / methylmalonate-semialdehyde dehydrogenase: 136416233.
  D-Fructose 6-phosphate <=> D-Fructose 1,6-bisphosphate. ATP + D-Fructose 6-phosphate <=> ADP + D-Fructose 1,6-bisphosphate (R00756, EC 2.7.1.11). Catalysed by 6-phosphofructokinase 1: Pfk (136414326).
  Sulfate <=> Adenylyl sulfate. ATP + Sulfate <=> Diphosphate + Adenylyl sulfate (R00529, EC 2.7.7.4). Catalysed by 3'-phosphoadenosine 5'-phosphosulfate synthase: 136413917, 136418162.
  Adenylyl sulfate <=> 3'-Phosphoadenylyl sulfate. ATP + Adenylyl sulfate <=> ADP + 3'-Phosphoadenylyl sulfate (R00509, EC 2.7.1.25). Catalysed by 3'-phosphoadenosine 5'-phosphosulfate synthase: 136413917, 136418162.
  (Z)-But-2-ene-1,2,3-tricarboxylate <=> (2S,3R)-3-Hydroxybutane-1,2,3-tricarboxylate. (2S,3R)-3-Hydroxybutane-1,2,3-tricarboxylate <=> (Z)-But-2-ene-1,2,3-tricarboxylate + H2O (R04425, EC 4.2.1.99). Catalysed by aconitate hydratase A / 2-methylisocitrate dehydratase: 136412405.
  Acetaldehyde <=> Acetate. Acetaldehyde + NAD+ + H2O <=> Acetate + NADH + H+ (R00710, EC 1.2.1.3). Catalysed by aldehyde dehydrogenase (NAD+): 136408824, 136412889, Aldh (136412909), 136414101, 136418304; aldehyde dehydrogenase family 7 member A1: Aldh7A1 (136413974).
  Acetaldehyde <=> Acetate. Acetaldehyde + NADP+ + H2O <=> Acetate + NADPH + H+ (R00711, EC 1.2.1.5). Catalysed by aldehyde dehydrogenase (NAD(P)+): 136411280.
  Glycolate <=> Glyoxylate. Glycolate + NADP+ <=> Glyoxylate + NADPH + H+ (R00465, EC 1.1.1.79). Catalysed by glyoxylate/hydroxypyruvate reductase: 136408687, 136409367, 136411910.
  Glycolate <=> Glyoxylate. Glycolate + Oxygen <=> Glyoxylate + Hydrogen peroxide (R00475, EC 1.1.3.15). Catalysed by (S)-2-hydroxy-acid oxidase: Hao (136418529).
  3-Hydroxypropanoate <=> 3-Oxopropanoate. 3-Hydroxypropanoate + NAD+ <=> 3-Oxopropanoate + NADH + H+ (R01608, EC 1.1.1.59). Catalysed by 3-hydroxyisobutyrate/3-hydroxypropionate dehydrogenase: 136419902.
  Succinate <=> Succinyl-CoA. ITP + Succinate + CoA <=> IDP + Orthophosphate + Succinyl-CoA (R00727, EC 6.2.1.4). Catalysed by succinyl-CoA synthetase alpha subunit: Scsalpha1 (136417220); succinyl-CoA synthetase beta subunit: 136412477, ScsbetaG (136414890), ScsbetaA (136418064).
  Fumarate + Acetoacetate <=> 4-Fumarylacetoacetate. Acetoacetate + Fumarate <=> 4-Fumarylacetoacetate + H2O (R01364, EC 3.7.1.2). Catalysed by fumarylacetoacetase: Faa (136416202).
  Pyruvate <=> Phosphoenolpyruvate. ATP + Pyruvate <=> ADP + Phosphoenolpyruvate (R00200, EC 2.7.1.40). Catalysed by pyruvate kinase: 136409260.
  Pyruvate <=> Acetyl-CoA. Pyruvate + CoA + NAD+ <=> Acetyl-CoA + CO2 + NADH + H+ (R00209, EC 1.2.1.104). Catalysed by pyruvate dehydrogenase E1 component subunit alpha: 136412744, 136414339; pyruvate dehydrogenase E1 component subunit beta: Pdhb (136410265), 136412653; dihydrolipoyl dehydrogenase: 136412519, 136420079; pyruvate dehydrogenase E2 component (dihydrolipoyllysine-residue acetyltransferase): muc (136410261), 136412451.
  Succinate semialdehyde <=> Succinate. Succinate semialdehyde + NAD+ + H2O <=> Succinate + NADH + H+ (R00713, EC 1.2.1.24). Catalysed by succinate-semialdehyde dehydrogenase: Ssadh (136410260).
  Oxaloacetate <=> Phosphoenolpyruvate. GTP + Oxaloacetate <=> GDP + Phosphoenolpyruvate + CO2 (R00431, EC 4.1.1.32). Catalysed by phosphoenolpyruvate carboxykinase (GTP): 136411206.
  Oxaloacetate <=> Phosphoenolpyruvate. ITP + Oxaloacetate <=> IDP + Phosphoenolpyruvate + CO2 (R00726, EC 4.1.1.32). Catalysed by phosphoenolpyruvate carboxykinase (GTP): 136411206.
  L-Glutamate <=> L-Glutamine. 2 L-Glutamate + NAD+ <=> L-Glutamine + 2-Oxoglutarate + NADH + H+ (R00093, EC 1.4.1.14). Catalysed by glutamate synthase (NADH): 136414124.
  L-Glutamate <=> 2-Oxoglutarate. L-Glutamate + NAD+ + H2O <=> 2-Oxoglutarate + Ammonia + NADH + H+ (R00243, EC 1.4.1.3). Catalysed by glutamate dehydrogenase (NAD(P)+): Gdh.
  2-Oxoglutarate <=> Succinyl-CoA. 2-Oxoglutarate + CoA + NAD+ <=> Succinyl-CoA + CO2 + NADH + H+ (R08549, EC 1.2.1.105). Catalysed by 2-oxoglutarate dehydrogenase E1 component: Nc73EF (136418549); dihydrolipoyl dehydrogenase: 136412519, 136420079; 2-oxoglutarate dehydrogenase E2 component (dihydrolipoamide succinyltransferase): 136411122, 136412408.
  L-Glutamate <=> 4-Aminobutanoate. L-Glutamate <=> 4-Aminobutanoate + CO2 (R00261, EC 4.1.1.15). Catalysed by glutamate decarboxylase: Gad1 (136416200).
  4-Aminobutanoate <=> Succinate semialdehyde. 4-Aminobutanoate + 2-Oxoglutarate <=> Succinate semialdehyde + L-Glutamate (R01648, EC 2.6.1.19). Catalysed by 4-aminobutyrate aminotransferase / (S)-3-amino-2-methylpropionate transaminase: 136410771, Gabat (136412593).
  L-Glutamate <=> L-Glutamyl-tRNA(Glu). tRNA(Glu) + L-Glutamate + ATP <=> L-Glutamyl-tRNA(Glu) + Diphosphate + AMP (R05578, EC 6.1.1.17). Catalysed by glutamyl-tRNA synthetase: GluRS-m (136412030); bifunctional glutamyl/prolyl-tRNA synthetase: GluProRS (136411106).
  5-Aminolevulinate <=> Porphobilinogen. 2 5-Aminolevulinate <=> Porphobilinogen + 2 H2O (R00036, EC 4.2.1.24). Catalysed by porphobilinogen synthase: Pbgs (136411244).
  Porphobilinogen <=> Hydroxymethylbilane. 4 Porphobilinogen + H2O <=> Hydroxymethylbilane + 4 Ammonia (R00084, EC 2.5.1.61). Catalysed by hydroxymethylbilane synthase: l(3)02640 (136416925).
  Hydroxymethylbilane <=> Uroporphyrinogen III. Hydroxymethylbilane <=> Uroporphyrinogen III + H2O (R03165, EC 4.2.1.75). Catalysed by uroporphyrinogen-III synthase: 136416346.
  Isocitrate <=> 2-Oxoglutarate. Isocitrate + NAD+ <=> 2-Oxoglutarate + CO2 + NADH + H+ (R00709, EC 1.1.1.41). Catalysed by isocitrate dehydrogenase (NAD+): Idh3a (136408093), Idh3g (136409718), Idh3b (136413582), 136414674.
  3-Phospho-D-glycerate <=> 3-Phosphonooxypyruvate. 3-Phospho-D-glycerate + NAD+ <=> 3-Phosphonooxypyruvate + NADH + H+ (R01513, EC 1.1.1.95). Catalysed by D-3-phosphoglycerate dehydrogenase / 2-oxoglutarate reductase: 136419567.
  D-Ribose 5-phosphate <=> 5-Phospho-alpha-D-ribose 1-diphosphate. ATP + D-Ribose 5-phosphate <=> AMP + 5-Phospho-alpha-D-ribose 1-diphosphate (R01049, EC 2.7.6.1). Catalysed by ribose-phosphate pyrophosphokinase: Prps (136411341), 136412392.
  L-2-Aminoadipate 6-semialdehyde <=> L-2-Aminoadipate. L-2-Aminoadipate 6-semialdehyde + NAD+ + H2O <=> L-2-Aminoadipate + NADH + H+ (R03102, EC 1.2.1.31). Catalysed by aldehyde dehydrogenase family 7 member A1: Aldh7A1.
  L-2-Aminoadipate 6-semialdehyde <=> L-2-Aminoadipate. L-2-Aminoadipate 6-semialdehyde + NADP+ + H2O <=> L-2-Aminoadipate + NADPH + H+ (R03103, EC 1.2.1.31). Catalysed by aldehyde dehydrogenase family 7 member A1: Aldh7A1.
  L-Serine <=> 5,10-Methylenetetrahydromethanopterin. L-Serine + 5,6,7,8-Tetrahydromethanopterin <=> 5,10-Methylenetetrahydromethanopterin + Glycine + H2O (R09099, EC 2.1.2.1). Catalysed by glycine hydroxymethyltransferase: Shmt.
  2-Phospho-D-glycerate <=> 3-Phospho-D-glycerate (R01518, EC 5.4.2.11). Catalysed by 2,3-bisphosphoglycerate-dependent phosphoglycerate mutase: 136409678.
  alpha-D-Glucose 6-phosphate <=> beta-D-Fructose 6-phosphate (R02740, EC 5.3.1.9). Catalysed by glucose-6-phosphate isomerase: Pgi.
  Homogentisate <=> 4-Maleylacetoacetate. Homogentisate + Oxygen <=> 4-Maleylacetoacetate (R02519, EC 1.13.11.5). Catalysed by homogentisate 1,2-dioxygenase: hgo (136408249).
  4-Maleylacetoacetate <=> 4-Fumarylacetoacetate (R03181, EC 5.2.1.2). Catalysed by maleylacetoacetate isomerase: 136419677.
  3-Fumarylpyruvate <=> Fumarate + Pyruvate. 3-Fumarylpyruvate + H2O <=> Fumarate + Pyruvate (R01085, EC 3.7.1.5). Catalysed by acylpyruvate hydrolase: 136408152, 136412968.
  S-(Hydroxymethyl)glutathione <=> S-Formylglutathione. S-(Hydroxymethyl)glutathione + NAD+ <=> S-Formylglutathione + NADH + H+ (R06983, EC 1.1.1.284). Catalysed by S-(hydroxymethyl)glutathione dehydrogenase / alcohol dehydrogenase: Fdh (136408881).
  S-Formylglutathione <=> Formate. S-Formylglutathione + H2O <=> Formate + Glutathione (R00527, EC 3.1.2.12). Catalysed by S-formylglutathione hydrolase: 136412151.
  Xanthine <=> Urate. Xanthine + NAD+ + H2O <=> Urate + NADH + H+ (R02103, EC 1.17.1.4). Catalysed by xanthine dehydrogenase/oxidase: 136411856, 136411956, ry (136418290).
  Ammonia <=> L-Glutamine. ATP + L-Glutamate + Ammonia <=> ADP + Orthophosphate + L-Glutamine (R00253, EC 6.3.1.2). Catalysed by glutamine synthetase: Gs2 (136415679).
  3'-Phosphoadenylyl sulfate <=> Adenylyl sulfate. 3'-Phosphoadenylyl sulfate + H2O <=> Adenylyl sulfate + Orthophosphate (R00508, EC 3.1.3.7). Catalysed by 3'(2'), 5'-bisphosphate nucleotidase: 136408724; Golgi-resident PAP phosphatase: 136415628.
  Hydrogen sulfide <=> S-Sulfanylglutathione. Hydrogen sulfide + Glutathione + Quinone <=> S-Sulfanylglutathione + Hydroquinone (R11929, EC 1.8.5.8). Catalysed by eukaryotic sulfide quinone oxidoreductase: Sqor (136408058).
  S-Sulfanylglutathione <=> Sulfite. S-Sulfanylglutathione + Oxygen + H2O <=> Glutathione + Sulfite (R08678, EC 1.13.11.18). Catalysed by sulfur dioxygenase: 136408500.
  Methanethiol <=> Hydrogen sulfide. Methanethiol + Oxygen + H2O <=> Hydrogen sulfide + Formaldehyde + Hydrogen peroxide (R01851, EC 1.8.3.4). Catalysed by methanethiol oxidase: 136411472.
  D-Glucose 1-phosphate <=> UDP-glucose. UTP + D-Glucose 1-phosphate <=> Diphosphate + UDP-glucose (R00289, EC 2.7.7.9). Catalysed by UTP--glucose-1-phosphate uridylyltransferase: UGP (136411153).
  UDP-glucose <=> UDP-glucuronate. UDP-glucose + H2O + 2 NAD+ <=> UDP-glucuronate + 2 NADH + 2 H+ (R00286, EC 1.1.1.22). Catalysed by UDPglucose 6-dehydrogenase: sgl (136411629).
  O-Phospho-L-serine <=> L-Serine. O-Phospho-L-serine + H2O <=> L-Serine + Orthophosphate (R00582, EC 3.1.3.3). Catalysed by phosphoserine phosphatase: 136413294.
  Ethanol <=> Acetaldehyde. Ethanol + NADP+ <=> Acetaldehyde + NADPH + H+ (R00746, EC 1.1.1.2). Catalysed by alcohol dehydrogenase (NADP+): 136410993, 136416260, 136416299.
  Ethanol <=> Acetaldehyde. Ethanol + NAD+ <=> Acetaldehyde + NADH + H+ (R00754, EC 1.1.1.1). Catalysed by S-(hydroxymethyl)glutathione dehydrogenase / alcohol dehydrogenase: Fdh.
  D-Fructose 1-phosphate <=> Glycerone phosphate. D-Fructose 1-phosphate <=> Glycerone phosphate + D-Glyceraldehyde (R02568, EC 4.1.2.13). Catalysed by fructose-bisphosphate aldolase, class I: Ald1.
  alpha-D-Glucose <=> beta-D-Glucose (R01602, EC 5.1.3.3). Catalysed by aldose 1-epimerase: 136416661, 136416740.
  D-Glucono-1,5-lactone <=> D-Gluconic acid. D-Glucono-1,5-lactone + H2O <=> D-Gluconic acid (R01519, EC 3.1.1.17). Catalysed by gluconolactonase: 136413391, 136418426.
  beta-D-Glucose <=> beta-D-Glucose 6-phosphate. ATP + beta-D-Glucose <=> ADP + beta-D-Glucose 6-phosphate (R01600, EC 2.7.1.1). Catalysed by hexokinase: 136412216.
  alpha-D-Glucose <=> alpha-D-Glucose 6-phosphate. ATP + alpha-D-Glucose <=> ADP + alpha-D-Glucose 6-phosphate (R01786, EC 2.7.1.1). Catalysed by hexokinase: 136412216.
  D-Glucose 1-phosphate <=> alpha-D-Glucose 6-phosphate (R00959, EC 5.4.2.2). Catalysed by phosphoglucomutase: Pgm1 (136412586); phosphoglucomutase / phosphopentomutase: 136409820, Pgm2a (136409961).
  Butanoyl-CoA <=> Crotonoyl-CoA. Butanoyl-CoA + FAD <=> FADH2 + Crotonoyl-CoA (R01175, EC 1.3.8.1). Catalysed by butyryl-CoA dehydrogenase: 136411745, Arc42 (136416366).
  myo-Inositol <=> 2,4,6/3,5-Pentahydroxycyclohexanone. myo-Inositol + NAD+ <=> 2,4,6/3,5-Pentahydroxycyclohexanone + NADH + H+ (R01183, EC 1.1.1.18). Catalysed by myo-inositol 2-dehydrogenase / D-chiro-inositol 1-dehydrogenase: 136408797.
  Benzoyl phosphate <=> Benzoate. Benzoyl phosphate + H2O <=> Benzoate + Orthophosphate (R01421, EC 3.6.1.7). Catalysed by acylphosphatase: 136410056, Acyp2 (136411088).
  Pyridoxamine <=> Pyridoxal. Pyridoxamine + H2O + Oxygen <=> Pyridoxal + Ammonia + Hydrogen peroxide (R01710, EC 1.4.3.5). Catalysed by pyridoxamine 5'-phosphate oxidase: 136408124, 136408510.
  Pyridoxine <=> Pyridoxal. Pyridoxine + Oxygen <=> Pyridoxal + Hydrogen peroxide (R01711, EC 1.4.3.5). Catalysed by pyridoxamine 5'-phosphate oxidase: 136408124, 136408510.
  L-Threonine <=> Glycine. L-Threonine <=> Glycine + Acetaldehyde (R00751, EC 4.1.2.48). Catalysed by threonine aldolase: 136412387, 136416836.
  Pectate <=> Digalacturonate. Pectate + H2O <=> Digalacturonate + Pectate (R02360, EC 3.2.1.15). Catalysed by polygalacturonase: 136408925, 136416059, 136416693.
  (S)-Lactate <=> Pyruvate. (S)-Lactate + NAD+ <=> Pyruvate + NADH + H+ (R00703, EC 1.1.1.27). Catalysed by L-lactate dehydrogenase: Ldh (136411985).
  epsilon-Caprolactone <=> 6-Hydroxyhexanoic acid. epsilon-Caprolactone + H2O <=> 6-Hydroxyhexanoic acid (R03751, EC 3.1.1.17). Catalysed by gluconolactonase: 136413391, 136418426.
  6-Hydroxyhexanoic acid <=> Adipate semialdehyde. 6-Hydroxyhexanoic acid + NADP+ <=> Adipate semialdehyde + NADPH + H+ (R05231, EC 1.1.1.2). Catalysed by alcohol dehydrogenase (NADP+): 136410993, 136416260, 136416299.
  3-Hydroxy-3-(4-methylpent-3-en-1-yl)glutaryl-CoA <=> 7-Methyl-3-oxo-6-octenoyl-CoA. 3-Hydroxy-3-(4-methylpent-3-en-1-yl)glutaryl-CoA <=> 7-Methyl-3-oxo-6-octenoyl-CoA + Acetate (R08090, EC 4.1.3.4). Catalysed by hydroxymethylglutaryl-CoA lyase: Hmgcl (136408410).
  3-Hydroxy-5-methylhex-4-enoyl-CoA <=> 5-Methyl-3-oxo-4-hexenoyl-CoA. 3-Hydroxy-5-methylhex-4-enoyl-CoA + NAD+ <=> 5-Methyl-3-oxo-4-hexenoyl-CoA + NADH + H+ (R08094, EC 1.1.1.35). Catalysed by 3-hydroxyacyl-CoA dehydrogenase: 136412683.
  O-Phospho-L-serine <=> 3-Phosphonooxypyruvate. O-Phospho-L-serine + 2-Oxoglutarate <=> 3-Phosphonooxypyruvate + L-Glutamate (R04173, EC 2.6.1.52). Catalysed by phosphoserine aminotransferase: 136408628, 136414491.
  Chloroacetaldehyde <=> Chloroacetic acid. Chloroacetaldehyde + NAD+ + H2O <=> Chloroacetic acid + NADH + H+ (R05286, EC 1.2.1.3). Catalysed by aldehyde dehydrogenase (NAD+): 136408824, 136412889, Aldh, 136414101, 136418304.
  trans-3-Chloro-2-propene-1-ol <=> trans-3-Chloroallyl aldehyde. trans-3-Chloro-2-propene-1-ol + NAD+ <=> trans-3-Chloroallyl aldehyde + NADH + H+ (R05233, EC 1.1.1.1). Catalysed by S-(hydroxymethyl)glutathione dehydrogenase / alcohol dehydrogenase: Fdh.
  trans-3-Chloroallyl aldehyde <=> trans-3-Chloroacrylic acid. trans-3-Chloroallyl aldehyde + H2O <=> trans-3-Chloroacrylic acid + 2 H+ (R05237, EC 1.2.1.3). Catalysed by aldehyde dehydrogenase (NAD+): 136408824, 136412889, Aldh, 136414101, 136418304.
  cis-3-Chloro-2-propene-1-ol <=> cis-3-Chloroallyl aldehyde. cis-3-Chloro-2-propene-1-ol + NAD+ <=> cis-3-Chloroallyl aldehyde + NADH + H+ (R05234, EC 1.1.1.1). Catalysed by S-(hydroxymethyl)glutathione dehydrogenase / alcohol dehydrogenase: Fdh.
  cis-3-Chloroallyl aldehyde <=> cis-3-Chloroacrylic acid. cis-3-Chloroallyl aldehyde + H2O <=> cis-3-Chloroacrylic acid + 2 H+ (R05238, EC 1.2.1.3). Catalysed by aldehyde dehydrogenase (NAD+): 136408824, 136412889, Aldh, 136414101, 136418304.
  Phenylacetaldehyde <=> Phenylacetic acid. Phenylacetaldehyde + NAD+ + H2O <=> Phenylacetic acid + NADH + H+ (R02536, EC 1.2.1.5). Catalysed by aldehyde dehydrogenase (NAD(P)+): 136411280.
  Phenylacetaldehyde <=> Phenylacetic acid. Phenylacetaldehyde + NADP+ + H2O <=> Phenylacetic acid + NADPH + H+ (R02537, EC 1.2.1.5). Catalysed by aldehyde dehydrogenase (NAD(P)+): 136411280.
  1-Hydroxymethylnaphthalene <=> 1-Naphthaldehyde. 1-Hydroxymethylnaphthalene + NAD+ <=> 1-Naphthaldehyde + NADH + H+ (R06917, EC 1.1.1.1). Catalysed by S-(hydroxymethyl)glutathione dehydrogenase / alcohol dehydrogenase: Fdh.
  (2-Naphthyl)methanol <=> 2-Naphthaldehyde. (2-Naphthyl)methanol + NAD+ <=> 2-Naphthaldehyde + NADH + H+ (R06927, EC 1.1.1.1). Catalysed by S-(hydroxymethyl)glutathione dehydrogenase / alcohol dehydrogenase: Fdh.
  L-Fuconate <=> 2-Dehydro-3-deoxy-L-fuconate. L-Fuconate <=> 2-Dehydro-3-deoxy-L-fuconate + H2O (R03688, EC 4.2.1.68). Catalysed by L-fuconate dehydratase: 136410046.
  1D-chiro-Inositol <=> 1-Keto-D-chiro-inositol. 1D-chiro-Inositol + NAD+ <=> 1-Keto-D-chiro-inositol + NADH + H+ (R09951, EC 1.1.1.369). Catalysed by myo-inositol 2-dehydrogenase / D-chiro-inositol 1-dehydrogenase: 136408797.

## Other genes on the map
  Amacr (136414941): (RefSeq) alpha-methylacyl-CoA racemase [K01796; EC 5.1.99.4]

## Modules complete in this genome
  Pentose phosphate pathway (Pentose phosphate cycle) (M00004)
  Pentose phosphate pathway, oxidative phase, glucose-6P => ribulose-5P (M00006)
  Pentose phosphate pathway, non-oxidative phase, fructose-6P => ribose-5P (M00007)
  CAM (Crassulacean acid metabolism), light (M00169)
